2702.512 (emmamglass/bacterialvaginosis_interactions): One carbon pool by folate
Organism: Gardnerella vaginalis
14 reactions and 9 genes.
The model file names no subsystems; reactions are grouped by the subsystem or pathway that their identifiers have in BiGG, VMH, KEGG or MetaCyc, so a group may be only a fragment of its pathway.
Gene identifiers with a prefix, such as lpil:LIP_0154, appear to be sequence matches in KEGG and can belong to other species.

1. 5-Formyltetrahydrofolate Cyclo-Ligase (rxn32228_c), EC 6.3.3.2
   5-Formyltetrahydrofolate + ATP -> ADP + Phosphate + 5-10-Methenyltetrahydrofolate  (cytosol)
   Genes: lpil:LIP_0154

2. Methenyltetrahydrofolate Cyclohydrolase (rxn35246_c), EC 3.5.4.9
   H+ + 10-Formyltetrahydrofolate <-> 5-10-Methenyltetrahydrofolate + H2O  (cytosol)
   Genes: gva:HMPREF0424_0600

3. Methylenetetrahydrofolate Dehydrogenase (Nadp+) (rxn32777_c), EC 1.5.1.5
   NADPH + 5-10-Methenyltetrahydrofolate <-> 5-10-Methylenetetrahydrofolate + NADP  (cytosol)
   Genes: gva:HMPREF0424_0600

4. 5-Methyltetrahydrofolate:Nad+ Oxidoreductase (rxn35346_c), EC 1.5.1.20
   NADH + H+ + 5-10-Methylenetetrahydrofolate <-> NAD + 5-Methyltetrahydrofolate  (cytosol)
   Genes: gva:HMPREF0424_0933

5. 5,10-methylenetetrahydrofolate reductase (FADH)-(NADP) (rxn31870_c), EC 1.5.1.20
   NADPH + H+ + 5-10-Methylenetetrahydrofolate <-> NADP + 5-Methyltetrahydrofolate  (cytosol)
   Genes: gva:HMPREF0424_0933

6. N2-Formyl-N1-(5-phospho-D-ribosyl)glycinamide formyltransferase (rxn35343_c), EC 2.1.2.2
   2 H+ + Tetrahydrofolate + N-Formyl-GAR <-> H2O + 5-10-Methenyltetrahydrofolate + GAR  (cytosol)
   Genes: gva:HMPREF0424_1029

7. 5,6,7,8-Tetrahydrofolate:Nadp+ Oxidoreductase (rxn12649_c), EC 1.5.1.3
   Folate + 2 NADPH + 2 H+ <-> 2 NADP + Tetrahydrofolate  (cytosol)
   Genes: gva:HMPREF0424_0405

8. 5,6,7,8-tetrahydrofolate:NADP+ oxidoreductase (rxn30104_c), EC 1.5.1.3
   NADP + Tetrahydrofolate <-> NADPH + H+ + Dihydrofolate  (cytosol)
   Genes: gva:HMPREF0424_0405

9. Dihydrofolate:NAD+ oxidoreductase (rxn01601_c), EC 1.5.1.3
   Dihydrofolate + NAD <-> NADH + H+ + Folate  (cytosol)
   Genes: gva:HMPREF0424_0405

10. 5,6,7,8-Tetrahydrofolate:NAD+ oxidoreductase (rxn14120_c), EC 1.5.1.3
   2 NAD + Tetrahydrofolate <-> 2 NADH + 2 H+ + Folate  (cytosol)
   Genes: gva:HMPREF0424_0405

11. Dihydrofolate:NADP+ oxidoreductase (rxn01602_c), EC 1.5.1.3
   NADP + Dihydrofolate <-> NADPH + H+ + Folate  (cytosol)
   Genes: gva:HMPREF0424_0405

12. 5,6,7,8-Tetrahydrofolate:NAD+ oxidoreductase (rxn32434_c), EC 1.5.1.3
   NADH + H+ + Dihydrofolate <-> NAD + Tetrahydrofolate  (cytosol)
   Genes: gva:HMPREF0424_0405

13. 10-Formyltetrahydrofolate:L-methionyl-tRNA N-formyltransferase (rxn30128_c), EC 2.1.2.9
   L-Methionyl-tRNA + 10-Formyltetrahydrofolate <-> N-Formylmethionyl-tRNA + H+ + Tetrahydrofolate  (cytosol)
   Genes: gva:HMPREF0424_0899 or thep:DYI95_004580 or tmr:Tmar_0918

14. Formate--Tetrahydrofolate Ligase (rxn31923_c), EC 6.3.4.3
   ATP + Formate + Tetrahydrofolate <-> ADP + Phosphate + 10-Formyltetrahydrofolate  (cytosol)
   Genes: gva:HMPREF0424_1261